Pseudomonas_aeruginosa_W36662_SEED_model (liaochen1988/Source_code_for_Pseudomonas_Metabolomics_Paper): Terpenoid backbone biosynthesis
Organism: Pseudomonas aeruginosa
13 reactions and 8 genes.
The model file names no subsystems; reactions are grouped by the subsystem or pathway that their identifiers have in BiGG, VMH, KEGG or MetaCyc, so a group may be only a fragment of its pathway.

1. dimethyallyl diphosphate:NADP+ oxidoreductase, EC 1.17.1.2
   NADPH + H+ + 1-Hydroxy-2-methyl-2-butenyl 4-diphosphate => H2O + NADP + DMAPP  (cytosol_0)
   Genes: fig|287.6637.peg.5304

2. Dimethylallyl-diphosphate:isopentenyl-diphosphate, EC 2.5.1.1
   Isopentenyldiphosphate + DMAPP => PPi + H+ + Geranyldiphosphate  (cytosol_0)
   Genes: unknown genes and fig|287.6637.peg.1073 and unknown gene

3. Geranyl-diphosphate:isopentenyl-diphosphate geranyltrans-transferase, EC 2.5.1.10
   Isopentenyldiphosphate + Geranyldiphosphate => PPi + H+ + Farnesyldiphosphate  (cytosol_0)
   Genes: (fig|287.6637.peg.1073 and unknown genes or fig|287.6637.peg.1073

4. Undecaprenyl diphosphate synthase, EC 2.5.1.31
   8 Isopentenyldiphosphate + Farnesyldiphosphate <=> 8 PPi + 8 H+ + Bactoprenyl diphosphate  (cytosol_0)
   Genes: fig|287.6637.peg.1539

5. 2E 6E farnesyl diphosphate isopentenyl diphosphate farnesyltranstransferase adding 3 isopentenyl units, EC 2.5.1.83
   Farnesyldiphosphate + 3 Isopentenyldiphosphate => all-trans-Hexaprenyl diphosphate + 3 PPi + 3 H+  (cytosol_0)
   Genes: unknown gene

6. 1-Deoxy-D-xylulose-5-phosphate isomeroreductase, EC 1.1.1.267
   NADP + 2-C-methyl-D-erythritol4-phosphate <=> NADPH + H+ + 1-deoxy-D-xylulose5-phosphate  (cytosol_0)
   Genes: fig|287.6637.peg.1541

7. 1-hydroxy-2-methyl-2-(E)-butenyl 4-diphosphate reductase (dmpp), EC 1.17.1.2
   NADH + H+ + 1-Hydroxy-2-methyl-2-butenyl 4-diphosphate => H2O + NAD + DMAPP  (cytosol_0)
   Genes: fig|287.6637.peg.5304

8. ATP:(R)-mevalonate 5-phosphotransferase, EC 2.7.1.36
   ATP + Mevalonic acid <=> ADP + H+ + 5-phosphomevalonate  (cytosol_0)
   Genes: fig|287.6637.peg.2954

9. isopentenyl diphosphate NAD oxidoreductase, EC 1.17.1.2
   NADH + H+ + 1-Hydroxy-2-methyl-2-butenyl 4-diphosphate => H2O + NAD + Isopentenyldiphosphate  (cytosol_0)
   Genes: fig|287.6637.peg.5304

10. CTP: 2-C-Methyl-D-erythritol 4-phosphate cytidylyltransferase, EC 2.7.7.60
   CTP + 2-C-methyl-D-erythritol4-phosphate <=> PPi + 4--cytidine5-diphospho-2-C-methyl-D-erythritol  (cytosol_0)
   Genes: fig|287.6637.peg.1558

11. ATP 4 Cytidine 5 diphospho 2 C methyl D erythritol 2 phosphotransferase, EC 2.7.1.148
   ATP + 4--cytidine5-diphospho-2-C-methyl-D-erythritol <=> ADP + H+ + 2-phospho-4--cytidine5-diphospho-2-C-methyl-D-erythritol  (cytosol_0)
   Genes: fig|287.6637.peg.5427

12. 2 Phospho 4 cytidine 5 diphospho 2 C methyl D erythritol CMP lyase cyclizing, EC 4.6.1.12
   2-phospho-4--cytidine5-diphospho-2-C-methyl-D-erythritol <=> CMP + 2-C-methyl-D-erythritol2-4-cyclodiphosphate  (cytosol_0)
   Genes: fig|287.6637.peg.1564

13. isopentenyl-diphosphate:NAD(P)+ oxidoreductase, EC 1.17.1.2
   NADPH + H+ + 1-Hydroxy-2-methyl-2-butenyl 4-diphosphate => H2O + NADP + Isopentenyldiphosphate  (cytosol_0)
   Genes: fig|287.6637.peg.5304

Genes: fig|287.6637.peg.5304, fig|287.6637.peg.1541, fig|287.6637.peg.1564, fig|287.6637.peg.5427, fig|287.6637.peg.2954, fig|287.6637.peg.1558, fig|287.6637.peg.1073, fig|287.6637.peg.1539